One subsystem of Thiobacillus denitrificans ATCC 25259 (ModelSEED/ProjectNotebooks), a genome-scale metabolic model of Thiobacillus denitrificans ATCC 25259: 9 reactions and 10 genes.
The model file names no subsystems; reactions are grouped by the subsystem or pathway that their identifiers have in BiGG, VMH, KEGG or MetaCyc, so a group may be only a fragment of its pathway.

reaction | equation | compartment | EC | gene rule | PMID
beta-D-Glucose-6-phosphate:NADP+ 1-oxoreductase | NADP + beta-D-Glucose 6-phosphate <-> NADPH + 6-phospho-D-glucono-1-5-lactone + H+ | cytosol | 1.1.1.49 | peg_2318 | -
6-Phospho-D-glucono-1,5-lactone lactonohydrolase | 6-phospho-D-glucono-1-5-lactone + H2O <-> H+ + 6-Phospho-D-gluconate | cytosol | 3.1.1.31 | peg_2317 | -
6-Phospho-D-gluconate:NADP+ 2-oxidoreductase (decarboxylating) | NADP + 6-Phospho-D-gluconate -> NADPH + D-Ribulose5-phosphate + CO2 | cytosol | 1.1.1.351, 1.1.1.44 | peg_2319 | -
D-Ribose-5-phosphate ketol-isomerase | ribose-5-phosphate <-> D-Ribulose5-phosphate | cytosol | 5.3.1.6 | peg_2437 | -
D-Ribulose-5-phosphate 3-epimerase | D-Ribulose5-phosphate <-> D-Xylulose5-phosphate | cytosol | 5.1.3.1 | peg_2161 | -
Sedoheptulose-7-phosphate:D-glyceraldehyde-3-phosphate | Glyceraldehyde3-phosphate + Sedoheptulose7-phosphate <-> ribose-5-phosphate + D-Xylulose5-phosphate | cytosol | 2.2.1.1 | peg_69 | -
ATP:D-ribose-5-phosphate pyrophosphotransferase | ribose-5-phosphate + ATP <-> AMP + PRPP | cytosol | 2.7.6.1 | peg_781 | -
D-Xylulose 5-phosphate D-glyceraldehyde-3-phosphate-lyase | Phosphate + D-Xylulose5-phosphate + H+ -> Glyceraldehyde3-phosphate + H2O + Acetylphosphate | cytosol | 4.1.2.22, 4.1.2.9 | peg_179 or peg_827 | -
Sedoheptulose-7-phosphate:D-glyceraldehyde-3-phosphate | Glyceraldehyde3-phosphate + Sedoheptulose7-phosphate <-> D-Erythrose4-phosphate + D-fructose-6-phosphate | cytosol | 2.2.1.2 | peg_630 | -

Genes: peg_781, peg_2437, peg_2317, peg_69, peg_2318, peg_2319, peg_2161, peg_630, peg_179, peg_827

Subsystem: Pentose phosphate pathway